Polyketide sugar unit biosynthesis in Alteromonas macleodii ATCC 27126
Subsystem of Path2Models BMID000000142346, a genome-scale metabolic model of Alteromonas macleodii ATCC 27126. It holds 4 reactions and 4 genes.
The model assigns no subsystems; reactions are grouped by the KEGG pathway of their KEGG reaction, so a group may be only a fragment of its pathway. Arrows are two-way because the pipeline did not curate directions.

1. dTDP-6-deoxy-L-talose:NADP+ 4-oxidoreductase (MNXR19172_i), EC 1.1.1.133, 1.1.1.134
   H(+) + dTDP-4-dehydro-6-deoxy-L-mannose(2-) + NADPH <-> NADP(+) + dTDP-6-deoxy-beta-L-mannose  (intracellular)
   Genes: MASE_16550

2. dTDP-4-dehydro-6-deoxy-D-glucose 3,5-epimerase (MNXR20325_i), EC 5.1.3.13
   dTDP-4-dehydro-6-deoxy-L-mannose(2-) <-> dTDP-4-dehydro-6-deoxy-alpha-D-glucose  (intracellular)
   Genes: MASE_16555

3. dTDPglucose 4,6-hydro-lyase (MNXR5009_i), EC 4.2.1.46
   H2O + dTDP-4-dehydro-6-deoxy-alpha-D-glucose <-> dTDP-alpha-D-glucose  (intracellular)
   Genes: MASE_16545

4. dTTP:alpha-D-glucose-1-phosphate thymidylyltransferase (MNXR31449_i), EC 2.7.7.24, 2.7.7.33
   H(+) + diphosphate(3-) + dTDP-alpha-D-glucose <-> H(+) + dTTP(3-) + alpha-D-glucose 1-phosphate(2-)  (intracellular)
   Genes: MASE_16560

Genes: MASE_16550, MASE_16555, MASE_16545, MASE_16560